Cardiolipin Biosynthesis CL(a-13:0/i-16:0/i-17:0/24:0) (PW540487)

Organism: Mus musculus
Category: Metabolic
Propagated by homology from PW455965

Summary:
Cardiolipin (CL) is an important component of the inner mitochondrial membrane where it constitutes about 20% of the total lipid composition. It is essential for the optimal function of numerous enzymes that are involved in mitochondrial energy metabolism (Wikipedia). Cardiolipin biosynthesis occurs mainly in the mitochondria, but there also exists an alternative synthesis route for CDP-diacylglycerol that takes place in the endoplasmic reticulum. This second route may supplement this pathway. All membrane-localized enzymes are coloured dark green in the image. First, dihydroxyacetone phosphate (or glycerone phosphate) from glycolysis is used by the cytosolic enzyme glycerol-3-phosphate dehydrogenase [NAD(+)] to synthesize sn-glycerol 3-phosphate. Second, the mitochondrial outer membrane enzyme glycerol-3-phosphate acyltransferase esterifies an acyl-group to the sn-1 position of sn-glycerol 3-phosphate to form 1-acyl-sn-glycerol 3-phosphate (lysophosphatidic acid or LPA). Third, the enzyme 1-acyl-sn-glycerol-3-phosphate acyltransferase converts LPA into phosphatidic acid (PA or 1,2-diacyl-sn-glycerol 3-phosphate) by esterifying an acyl-group to the sn-2 position of the glycerol backbone. PA is then transferred to the inner mitochondrial membrane to continue cardiolipin synthesis. Fourth, magnesium-dependent phosphatidate cytidylyltransferase catalyzes the conversion of PA into CDP-diacylglycerol. Fifth, CDP-diacylglycerol--glycerol-3-phosphate 3-phosphatidyltransferase synthesizes phosphatidylglycerophosphate (PGP). Sixth, phosphatidylglycerophosphatase and protein-tyrosine phosphatase dephosphorylates PGP to form phosphatidylglycerol (PG). Last, cardiolipin synthase catalyzes the synthesis of cardiolipin by transferring a phosphatidyl group from a second CDP-diacylglycerol to PG. It requires a divalent metal cation cofactor.

Reactions among these elements:
1. Dihydroxyacetone phosphate + NADH => Glycerol 3-phosphate + NAD; enzyme: Glycerol-3-phosphate dehydrogenase [NAD(+)], cytoplasmic (Gpd1)
2. Anteisotridecanoyl-CoA + Glycerol 3-phosphate => Coenzyme A + LysoPA(a-13:0/0:0); enzyme: Glycerol-3-phosphate acyltransferase
3. LysoPA(a-13:0/0:0) + Isohexadecanoyl-CoA => PA(a-13:0/i-16:0) + Coenzyme A; enzyme: 1-Acyl-sn-glycerol-3-phosphate acyltransferase epsilon
4. Cytidine triphosphate + PA(a-13:0/i-16:0) => Pyrophosphate + CDP-DG(a-13:0/i-16:0); enzyme: Phosphatidate cytidylyltransferase 2
5. CDP-DG(a-13:0/i-16:0) + Glycerol 3-phosphate => PGP(a-13:0/i-16:0) + Cytidine monophosphate; enzyme: CDP-diacylglycerol--glycerol-3-phosphate 3-phosphatidyltransferase, mitochondrial

Proteins:
Glycerol-3-phosphate dehydrogenase [NAD(+)], cytoplasmic (Gpd1, P13707); Glycerol-3-phosphate dehydrogenase [NAD(+)], cytoplasmic (Gpd1, Q5DTS5); 1-Acyl-sn-glycerol-3-phosphate acyltransferase epsilon (Agpat5, Q9D1E8); 1-acyl-sn-glycerol-3-phosphate acyltransferase epsilon (Agpat5, Q8CGN6); Phosphatidate cytidylyltransferase 2 (Cds2, Q99L43); Phosphatidate cytidylyltransferase 2 (Cds2, Q6NSU1); CDP-diacylglycerol--glycerol-3-phosphate 3-phosphatidyltransferase, mitochondrial (Pgs1, Q8BHF7); CDP-diacylglycerol--glycerol-3-phosphate 3-phosphatidyltransferase, mitochondrial (Pgs1, Q8R4R7); Phosphatidylglycerophosphatase and protein-tyrosine phosphatase 1 (Ptpmt1, Q66GT5); Phosphatidylglycerophosphatase and protein-tyrosine phosphatase 1 (Ptpmt1, Q9D622); Glycerol-3-phosphate acyltransferase; Cardiolipin synthase

Genes in the diagram:
Gpam, Crls1

Metabolites:
Anteisotridecanoyl-CoA; CDP-DG(a-13:0/i-16:0); Coenzyme A; Cytidine monophosphate; Cytidine triphosphate; Dihydroxyacetone phosphate; Glycerol 3-phosphate; Hydrogen Ion; Isohexadecanoyl-CoA; LysoPA(a-13:0/0:0); NAD; NADH; PA(a-13:0/i-16:0); PG(16:0/16:0); PGP(a-13:0/i-16:0); Phosphate; Pyrophosphate; Water